Nitrogen metabolism in an organism or community that the file does not name
Subsystem of SRR9205563.asm1 (Gibbons-Lab/2021_microbiome_course_data), a genome-scale metabolic model of an organism or community that the file does not name. It holds 14 reactions and 11 genes.
The model file names no subsystems; reactions are grouped by the subsystem or pathway that their identifiers have in BiGG, VMH, KEGG or MetaCyc, so a group may be only a fragment of its pathway.

1. Agmatine deaminase (AGMDA), EC 3.5.3.12
   Agmatine + H2O → N-Carbamoylputrescine + Ammonium  (cytosol)
   Genes: k141_59_141

2. N-carbamoylputrescine amidohydrolase (CBPAH)
   N-Carbamoylputrescine + 2 H2O + H+ → Bicarbonate + Ammonium + Putrescine  (cytosol)
   Genes: k141_59_142

3. Allantoinase (ALLTN), EC 3.5.2.5
   Allantoin + H2O → Allantoate + H+  (cytosol)
   Genes: k141_61_27

4. Glycine cleavage system, cytosol (GLYCL_2), EC 1.4.4.2, 1.8.1.4, 2.1.2.10
   CO2 + 5,10-Methylenetetrahydrofolate + NADH + Ammonium → Glycine + NAD+ + 5,6,7,8-Tetrahydrofolate  (cytosol)
   Genes: k141_127_6

5. NADH:flavorubredoxin oxidoreductase (NHFRBO), EC 1.7.1.14
   H+ + NADH + 2 Nitric oxide → H2O + Nitrous oxide + NAD+  (cytosol)
   Genes: k141_128_12 or (k141_104_31 and k141_128_12)

6. Nitrous oxide reductase (nadh) (N2OR), EC 1.7.99.6
   H+ + Nitrous oxide + NADH → H2O + Nitrogen + NAD+  (cytosol)
   Genes: k141_72_121

7. Nitrite Reductase (NADPH) (NTRIR2y), EC 1.7.1.4
   5 H+ + 3 NADPH + Nitrite → 2 H2O + 3 NADP+ + Ammonium  (cytosol)
   Genes: k141_107_7

8. Nitrite Reductase (Ubiquinole-8, periplasm) (NTRIR3pp)
   2 H+ [periplasm] + Nitrite [periplasm] + 3 Ubiquinol-8 [cytosol] → 2 H2O [periplasm] + Ammonium [periplasm] + 3 Ubiquinone-8 [cytosol]
   Genes: k141_69_62

9. Nitrite Reductase (Menaquinole-8, periplasm) (NTRIR4pp)
   2 H+ [periplasm] + 3 Menaquinol 8 [cytosol] + Nitrite [periplasm] → 2 H2O [periplasm] + 3 Menaquinone 8 [cytosol] + Ammonium [periplasm]
   Genes: k141_69_62

10. Nitrite reductase (NADH) (NTRIRx)
   4 H+ + 3 NADH + Nitrite → H2O + 3 NAD+ + Ammonium hydroxide  (cytosol)
   Genes: k141_107_7

11. Nitrite reductase (NADPH) (NTRIRy), EC 1.7.1.4
   4 H+ + 3 NADPH + Nitrite → H2O + 3 NADP+ + Ammonium hydroxide  (cytosol)
   Genes: k141_107_7

12. Ureidoglycolate hydrolase (UGLYCH), EC 3.5.1.116, 3.5.3.19
   H2O + 2 H+ + (-)-Ureidoglycolate → CO2 + Glyoxylate + 2 Ammonium  (cytosol)

13. Glutamate dehydrogenase (NAD) (GDH1), EC 1.4.1.2, 1.4.1.3, 1.4.1.4
   L-Glutamate + H2O + NAD+ ⇌ 2-Oxoglutarate + 2 H+ + NADH + Ammonia  (cytosol)
   Genes: k141_130_10

14. L-glutamate ferredoxin oxidoreductase (GLMS_syn), EC 1.4.7.1
   2-Oxoglutarate + 2 Reduced ferredoxin + L-Glutamine + 2 H+ → 2 Oxidized ferredoxin + 2 L-Glutamate  (cytosol)
   Genes: k141_49_50

Genes: k141_59_141, k141_61_27, k141_59_142, k141_130_10, k141_49_50, k141_127_6, k141_72_121, k141_128_12, k141_104_31, k141_107_7, k141_69_62